blankName (saracardoso/Metabolic_Models): Steroid metabolism
Organism: Homo sapiens
73 reactions and 92 genes.

reaction | equation | compartment | EC | gene rule | PMID
MAR01644 | 3alpha,7alpha,12alpha-trihydroxy-5beta-cholest-24-enoyl-CoA + H2O -> (24R,25R)3alpha,7alpha,12alpha,24-tetrahydroxy-5beta-cholestanoyl-CoA | mitochondria | 4.2.1.107 | ACAA1 and EHHADH and HSD17B4 | 10709654
MAR01651 | (24R,25R)3alpha,7alpha,12alpha,24-tetrahydroxy-5beta-cholestanoyl-CoA + NAD+ <-> 3alpha,7alpha,12alpha-trihydroxy-5beta-24-oxocholestanoyl-CoA + H+ + NADH | mitochondria | 1.1.1.35, 1.1.1.211 | HSD17B10 and HADHA and HADH | 10709654
MAR01920 | cholesterol-sulfate + H2O -> cholesterol + H+ + sulfate | cytosol | 3.1.6.2 | STS | 1606923, 10049998 Closed in the default model.
MAR01924 | cholesterol + STAR -> cholesterol-STAR | cytosol | - | STARD7 or STARD8 or STARD13 or STAR or STARD9 or STARD4 or STARD5 or STARD6 or STARD10 | 15897605 Closed in the default model.
MAR01926 | cholesterol-STAR -> cholesterol + STAR | mitochondria | - | - | 16973755 Closed in the default model.
MAR01927 | cholesterol + H+ + NADPH + O2 -> 22beta-hydroxycholesterol + H2O + NADP+ | mitochondria | 1.14.13.- | COQ6 or CYP2E1 or CYP4V2 | 9578606, 3024157 Closed in the default model.
MAR01928 | 22beta-hydroxycholesterol + H+ + NADPH + O2 -> 20alpha,22beta dihydroxycholesterol + H2O + NADP+ | mitochondria | 1.14.15.16 | CYP11A1 | 3024157, 9578606 Closed in the default model.
MAR01929 | 20alpha,22beta dihydroxycholesterol + H+ + NADPH + O2 -> 2 H2O + isocaproic-aldehyde + NADP+ + pregnenolone | mitochondria | 1.14.15.16 | CYP11A1 | 9578606, 3024157 Closed in the default model.
MAR07935 | cholesterol + H+ + NADPH + 2 O2 -> 2 H2O + isocaproic-aldehyde + NADP+ + pregnenolone | mitochondria | 1.14.15.6 | CYP11A1 | -
Formation of 21-hydroxypregnenolone | H+ + NADPH + O2 + pregnenolone -> 21-hydroxypregnenolone + H2O + NADP+ | cytosol | 1.14.99.10 | CYP21A2 | - Closed in the default model.
Formation of 11-deoxycorticosterone | 21-hydroxypregnenolone + NAD+ -> 11-deoxycorticosterone + H+ + NADH | cytosol | 1.1.1.145, 5.3.3.1 | HSD3B1 or HSD3B2 | - Closed in the default model.
MAR01948 | 17alpha-hydroxypregnenolone + H+ + NADPH + O2 -> 17alpha,21-dihydroxypregnenolone + H2O + NADP+ | cytosol | 1.14.99.10 | CYP21A2 | - Closed in the default model.
MAR01949 | 17alpha,21-dihydroxypregnenolone + NAD+ -> 11-deoxycortisol + H+ + NADH | cytosol | 1.1.1.145, 5.3.3.1 | HSD3B1 or HSD3B2 | - Closed in the default model.
MAR01990 | cortisol + H2O + NADP+ -> 21-deoxycortisol + H+ + NADPH + O2 | cytosol | 1.14.99.10 | CYP21A2 | - Closed in the default model.
MAR01991 | 21-deoxycortisol + H2O + NADP+ -> 11beta-hydroxyprogesterone + H+ + NADPH + O2 | cytosol | 1.14.99.9 | CYP17A1 | - Closed in the default model.
MAR01992 | 11beta-hydroxyprogesterone + H+ + NADPH + O2 -> corticosterone + H2O + NADP+ | cytosol | 1.14.99.10 | CYP21A2 | -
MAR02003 | 3alpha-hydroxy-5alpha-pregnan-20-one + NADP+ <-> 5alpha-pregnane-3,20-dione + H+ + NADPH | cytosol | 1.1.1.213 | AKR1C2 or AKR1C1 or AKR1C3 or AKR1C4 | -
MAR02002 | 5alpha-pregnane-3,20-dione + NADP+ <-> H+ + NADPH + progesterone | cytosol | 1.3.1.30 | SRD5A3 or SRD5A1 or SRD5A2 | -
MAR01993 | H+ + NADPH + O2 + progesterone -> 11beta-hydroxyprogesterone + H2O + NADP+ | cytosol | 1.14.15.4 | CYP11B1 or CYP11B2 | -
MAR02007 | H+ + NADPH + O2 + progesterone -> 11-deoxycorticosterone + H2O + NADP+ | cytosol | 1.14.99.10 | CYP21A2 | 3487786, 3038528
MAR07976 | H+ + NADPH + progesterone -> 20alpha-hydroxy-4-pregnen-3-one + NADP+ | cytosol | - | AKR1C1 | -
MAR10066 | 20alpha-hydroxy-4-pregnen-3-one + NAD+ -> H+ + NADH + progesterone | cytosol | - | AKR1C1 | 11013348, 6935192, 10557352, 8172618 Closed in the default model.
MAR02004 | 5alpha-pregnane-3,20-dione + H+ + NADH <-> allopregnanolone + NAD+ | cytosol | 1.1.1.50 | AKR1C4 | 12416991
MAR02005 | allopregnanolone + H+ + NADH + O2 -> 21-hydroxyallopregnanolone + H2O + NAD+ | cytosol | 1.14.99.10 | CYP21A2 | 12376740
MAR02009 | 11-deoxycorticosterone + H+ + NADPH + O2 -> corticosterone + H2O + NADP+ | mitochondria | 1.14.15.4 | CYP11B1 or CYP11B2 | 2592361, 1741400 Closed in the default model.
MAR02010 | corticosterone + H+ + NADPH + O2 -> 18-hydroxycorticosterone + H2O + NADP+ | mitochondria | 1.14.15.5 | CYP11B2 | 2592361, 2256920 Closed in the default model.
MAR02011 | 18-hydroxycorticosterone + H+ + NADPH + O2 -> aldosterone + 2 H2O + NADP+ | mitochondria | 1.14.15.5 | CYP11B2 | 2592361, 2256920 Closed in the default model.
MAR04766 | bilirubin + 2 UDP-glucuronate -> bilirubin-bisglucuronoside + 2 UDP | endoplasmic reticulum | 2.4.1.17 | UGT2B10 or UGT2A3 or UGT2B28 or UGT3A1 or UGT2B4 or UGT1A6 or UGT3A2 or UGT2B7 or UGT2A1 or UGT2B15 or UGT2B17 or UGT2B11 or UGT1A5 or UGT1A9 or UGT1A1 or UGT1A8 or UGT1A10 or UGT1A3 or UGT1A7 or UGT1A4 | 10575553, 12920162, 16399341 Closed in the default model.
MAR06795 | 2 3,5-diiodo-L-tyrosine + H2O2 -> dehydroalanine + 2 H2O + thyroxine | cytosol | 1.11.1.8 | TPO | - Closed in the default model.
MAR06796 | 3,5-diiodo-L-tyrosine + 3-iodo-L-tyrosine + H2O2 -> dehydroalanine + 2 H2O + triiodothyronine | cytosol | 1.11.1.8 | TPO | - Closed in the default model.
MAR07930 | NAD+ + pregnenolone -> H+ + NADH + progesterone | cytosol | 5.3.3.1 | HSD3B1 or HSD3B2 | - Closed in the default model.
MAR07934 | 11-deoxycorticosterone + H+ + NADPH + 2 O2 -> aldosterone + 2 H2O + NADP+ | mitochondria | 1.14.15.5 | CYP11B2 | -
MAR07936 | 17alpha-hydroxypregnenolone + H+ + NADPH + 0.5 O2 -> acetaldehyde + dehydroepiandrosterone + H2O + NADP+ | endoplasmic reticulum | 1.14.99.9 | CYP17A1 | - Closed in the default model.
MAR07954 | dehydroepiandrosterone + NAD+ -> 4-androstene-3,17-dione + H+ + NADH | endoplasmic reticulum | 5.3.3.1 | HSD3B1 or HSD3B2 | - Closed in the default model.
MAR07940 | 4-androstene-3,17-dione + NADPH + 2 O2 -> estrone + formate + 2 H2O + NADP+ | endoplasmic reticulum | - | CYP3A43 or CYP2D6 or CYP3A5 or CYP2C18 or CYP2E1 or CYP2J2 or CYP19A1 or CYP1B1 or CYP2C9 or CYP2C8 or CYP1A1 or CYP1A2 or CYP4B1 or CYP2U1 or CYP3A4 or CYP3A7 or CYP2S1 or CYP4F11 or CYP4Z1 or CYP4F12 or CYP4X1 or CYP4F8 or CYP2B6 or CYP2F1 or CYP2A13 or CYP2A7 or CYP2A6 or CYP3A7-CYP3A51P | -
MAR07962 | estrone + UDP-glucuronate -> estrone-glucuronide + UDP | endoplasmic reticulum | 2.4.1.17 | UGT1A1 or UGT1A8 or UGT1A10 | - Closed in the default model.
MAR07968 | estrone + H+ + NADH -> estradiol-17beta + NAD+ | endoplasmic reticulum | 1.1.1.62, 1.1.1.64 | HSD17B6 or HSD17B2 or HSD17B1 or HSD17B7 or HSD17B12 or HSD17B11 or HSD17B8 | - Closed in the default model.
MAR07648 | estradiol-17beta + UDP-glucuronate -> estradiol-17beta 3-glucuronide + UDP | endoplasmic reticulum | 2.4.1.17 | UGT2B10 or UGT2A3 or UGT2B28 or UGT3A1 or UGT2B4 or UGT1A6 or UGT3A2 or UGT2B7 or UGT2A1 or UGT2B15 or UGT2B17 or UGT2B11 or UGT1A5 or UGT1A9 or UGT1A1 or UGT1A8 or UGT1A10 or UGT1A3 or UGT1A7 or UGT1A4 | -
ESTRr | estradiol-17beta + H+ + NADPH + O2 -> estriol + H2O + NADP+ | endoplasmic reticulum | - | - | -
MAR07984 | estriol + UDP-glucuronate -> 16-glucuronide-estriol + UDP | endoplasmic reticulum | 2.4.1.17 | UGT2B28 or UGT2B4 or UGT1A1 or UGT1A8 or UGT1A10 | - Closed in the default model.
MAR02041 | estrone [endoplasmic reticulum] + H+ [cytosol] + NADPH [endoplasmic reticulum] -> estradiol-17beta [endoplasmic reticulum] + NADP+ [endoplasmic reticulum] | several | 1.1.1.62, 1.1.1.64 | HSD17B6 or HSD17B2 or HSD17B1 or HSD17B7 or HSD17B12 or HSD17B11 or HSD17B8 | 19027824 Closed in the default model.
Testicular 17-Beta-Hydroxysteroid Dehydrogenase | estrone + H+ + NADPH -> estradiol-17beta + NADP+ | endoplasmic reticulum | 1.1.1.62 | HSD17B7 | 12732193
MAR07955 | 4-androstene-3,17-dione + H+ + NADH -> NAD+ + testosterone | endoplasmic reticulum | 1.1.1.239 | HSD17B6 or HSD17B2 or HSD17B8 | - Closed in the default model.
MAR07941 | NADPH + 2 O2 + testosterone -> estradiol-17beta + formate + 2 H2O + NADP+ | endoplasmic reticulum | - | CYP3A43 or CYP2D6 or CYP3A5 or CYP2C18 or CYP2E1 or CYP2J2 or CYP19A1 or CYP1B1 or CYP2C9 or CYP2C8 or CYP1A1 or CYP1A2 or CYP4B1 or CYP2U1 or CYP3A4 or CYP3A7 or CYP2S1 or CYP4F11 or CYP4Z1 or CYP4F12 or CYP4X1 or CYP4F8 or CYP2B6 or CYP2F1 or CYP2A13 or CYP2A7 or CYP2A6 or CYP3A7-CYP3A51P | - Closed in the default model.
MAR07957 | H+ + NADPH + O2 + testosterone -> 19-hydroxytestosterone + H2O + NADP+ | endoplasmic reticulum | 1.14.14.1 | CYP3A43 or CYP2D6 or CYP3A5 or CYP2C18 or CYP2E1 or CYP2J2 or CYP19A1 or CYP1B1 or CYP2C9 or CYP2C8 or CYP1A1 or CYP1A2 or CYP4B1 or CYP2U1 or CYP3A4 or CYP3A7 or CYP2C19 or CYP2S1 or CYP4F11 or CYP4Z1 or CYP4F12 or CYP4X1 or CYP4F8 or CYP2B6 or CYP2F1 or CYP2A13 or CYP2A7 or CYP2A6 or CYP3A7-CYP3A51P | - Closed in the default model.
MAR07958 | H+ + NADPH + O2 + testosterone -> 6beta-hydroxytestosterone + H2O + NADP+ | endoplasmic reticulum | 1.14.14.1 | CYP3A7 or CYP3A7-CYP3A51P | - Closed in the default model.
MAR07959 | testosterone + UDP-glucuronate -> testosterone glucuronide + UDP | endoplasmic reticulum | 2.4.1.17 | UGT2B28 or UGT2B7 or UGT2B17 or UGT1A1 or UGT1A8 or UGT1A10 | - Closed in the default model.
MAR07939 | 17alpha-hydroxypregnenolone + NAD+ -> 17alpha-hydroxyprogesterone + H+ + NADH | endoplasmic reticulum | 5.3.3.1 | HSD3B1 or HSD3B2 | - Closed in the default model.
MAR07928 | 17alpha-hydroxyprogesterone + H+ + NADPH + O2 -> 11-deoxycortisol + H2O + NADP+ | endoplasmic reticulum | 1.14.99.10 | CYP21A2 | -
MAR07938 | 17alpha-hydroxyprogesterone + H+ + NADPH + 0.5 O2 -> 4-androstene-3,17-dione + acetaldehyde + H2O + NADP+ | endoplasmic reticulum | 1.14.99.9 | CYP17A1 | - Closed in the default model.
MAR07942 | cortisone + H+ + NADPH -> cortisol + NADP+ | endoplasmic reticulum | 1.1.1.146 | HSD11B1 | - Closed in the default model.
RE2768R | cortisol + H+ + NADPH -> 11beta-hydroxyandrost-4-ene-3,17-dione + acetaldehyde + H2O + NADP+ | endoplasmic reticulum | 2.3.1.65 | CYP17A1 | 10049998
MAR07943 | cortisone + H+ + NADH -> cortisol + NAD+ | endoplasmic reticulum | 1.1.1.- | HSD11B2 | - Closed in the default model.
MAR07945 | estrone 3-sulfate + H2O -> estrone + H+ + sulfate | endoplasmic reticulum | 3.1.6.2 | STS | - Closed in the default model.
MAR07948 | H2O + pregnenolone sulfate -> H+ + pregnenolone + sulfate | endoplasmic reticulum | 3.1.6.2 | STS | - Closed in the default model.
MAR07931 | NAD+ + pregnenolone -> H+ + NADH + progesterone | endoplasmic reticulum | 5.3.3.1 | HSD3B1 or HSD3B2 | - Closed in the default model.
MAR07932 | H+ + NADPH + O2 + progesterone -> 11-deoxycorticosterone + H2O + NADP+ | endoplasmic reticulum | 1.14.99.10 | CYP21A2 | - Closed in the default model.
MAR07937 | H+ + NADPH + O2 + progesterone -> 17alpha-hydroxyprogesterone + H2O + NADP+ | endoplasmic reticulum | 1.14.99.9 | CYP17A1 | - Closed in the default model.
MAR07950 | cholesterol-sulfate + H2O -> cholesterol + H+ + sulfate | endoplasmic reticulum | 3.1.6.2 | STS | - Closed in the default model.
MAR07952 | dehydroepiandrosterone sulfate + H2O -> dehydroepiandrosterone + H+ + sulfate | endoplasmic reticulum | 3.1.6.2 | STS | - Closed in the default model.
MAR07965 | androsterone + UDP-glucuronate -> androsterone-glucuronide + UDP | endoplasmic reticulum | 2.4.1.17 | UGT2B28 or UGT2B7 or UGT2B17 or UGT1A1 or UGT1A8 or UGT1A10 | -
MAR07970 | androsterone + H+ + NADPH + 1.5 O2 -> 16alpha-hydroxydehydroepiandrosterone + 2 H2O + NADP+ | endoplasmic reticulum | 1.1.1.270 | HSD17B7 | -
MAR07971 | 16alpha-hydroxydehydroepiandrosterone + H+ + NADH -> 5alpha-androstane-3,17-dione + H2O + NAD+ | endoplasmic reticulum | 5.3.3.1 | HSD3B1 or HSD3B2 | -
MAR07972 | 16alpha-hydroxydehydroepiandrosterone + H+ + NADPH -> 5alpha-androstane-3,17-dione + H2O + NADP+ | endoplasmic reticulum | 5.3.3.1 | HSD3B1 or HSD3B2 | - Closed in the default model.
MAR07973 | 17alpha-hydroxypregnenolone + NAD+ -> 17alpha-hydroxyprogesterone + H+ + NADH | cytosol | 5.3.3.1 | HSD3B1 or HSD3B2 | - Closed in the default model.
MAR01989 | 17alpha-hydroxyprogesterone + H+ + NADPH + O2 -> 21-deoxycortisol + H2O + NADP+ | cytosol | 1.14.15.4 | CYP11B1 or CYP11B2 | - Closed in the default model.
MAR07974 | 5-alpha-dihydrotestosterone + PAPS -> 5alpha-dihydrotestosterone-sulfate + H+ + PAP | cytosol | 2.8.2.14 | SULT2A1 | - Closed in the default model.
MAR07978 | PAPS + testosterone -> H+ + PAP + testosterone sulfate | cytosol | 2.8.2.14 | SULT2A1 | - Closed in the default model.
MAR07980 | etiocholanolone + UDP-glucuronate -> etiocholan-3alpha-ol-17-one 3-glucuronide + UDP | endoplasmic reticulum | 2.4.1.17 | UGT1A1 or UGT1A8 or UGT1A10 | -
MAR07987 | 5-alpha-dihydrotestosterone + UDP-glucuronate -> 5alpha-dihydrotestosterone-glucuronide + UDP | endoplasmic reticulum | 2.4.1.17 | UGT2B28 or UGT2B4 or UGT1A1 or UGT1A8 or UGT1A10 | - Closed in the default model.
UDP-Glucuronosyltransferase 1-10 Precursor, Microsomal | bilirubin + UDP-glucuronate <-> bilirubin-monoglucuronoside + UDP | endoplasmic reticulum | 2.4.1.17 | UGT1A8 | 7945246
Hydroxylation of Androst-4-Ene-3, 17-Dione | 4-androstene-3,17-dione + H+ + NADPH + O2 -> H2O + NADP+ + 19-Hydroxyandrost-4-Ene-3,17-Dione | cytosol | 1.14.14.1 | CYP2D6 | 21962087 Closed in the default model.
ESTR2r | 16alpha-hydroxyestrone + H+ + NADH -> estriol + NAD+ | endoplasmic reticulum | 6.2.1.2 | - | - Closed in the default model.

Genes: ACAA1, EHHADH, HSD17B4, HSD17B10, HADHA, HADH, STS, STARD7, STARD8, STARD13, STAR, STARD9, STARD4, STARD5, STARD6, STARD10, COQ6, CYP2E1, CYP4V2, CYP11A1, CYP21A2, HSD3B1, HSD3B2, CYP11B1, CYP11B2, CYP17A1, SRD5A3, SRD5A1, SRD5A2, AKR1C2, AKR1C1, AKR1C3, AKR1C4, UGT2B10, UGT2A3, UGT2B28, UGT3A1, UGT2B4, UGT1A6, UGT3A2, UGT2B7, UGT2A1, UGT2B15, UGT2B17, UGT2B11, UGT1A5, UGT1A9, UGT1A1, UGT1A8, UGT1A10, UGT1A3, UGT1A7, UGT1A4, TPO, CYP3A43, CYP2D6, CYP3A5, CYP2C18, CYP2J2, CYP19A1, CYP1B1, CYP2C9, CYP2C8, CYP1A1, CYP1A2, CYP4B1, CYP2U1, CYP3A4, CYP3A7, CYP2S1, CYP4F11, CYP4Z1, CYP4F12, CYP4X1, CYP4F8, CYP2B6, CYP2F1, CYP2A13, CYP2A7, CYP2A6, CYP3A7-CYP3A51P, HSD11B1, HSD11B2, HSD17B6, HSD17B2, HSD17B8, CYP2C19, HSD17B1, HSD17B7, HSD17B12, HSD17B11, SULT2A1